# Cardiolipin Biosynthesis CL(i-12:0/15:0/i-15:0/i-22:0) (SMP0679730)

Organism: Rattus norvegicus
Category: Metabolite Pathway / Metabolic
Propagated by homology from SMP0232523

## Description
Cardiolipin (CL) is an important component of the inner mitochondrial membrane where it constitutes about 20% of the total lipid composition. It is essential for the optimal function of numerous enzymes that are involved in mitochondrial energy metabolism (Wikipedia). Cardiolipin biosynthesis occurs mainly in the mitochondria, but there also exists an alternative synthesis route for CDP-diacylglycerol that takes place in the endoplasmic reticulum. This second route may supplement this pathway. All membrane-localized enzymes are coloured dark green in the image. First, dihydroxyacetone phosphate (or glycerone phosphate) from glycolysis is used by the cytosolic enzyme glycerol-3-phosphate dehydrogenase [NAD(+)] to synthesize sn-glycerol 3-phosphate. Second, the mitochondrial outer membrane enzyme glycerol-3-phosphate acyltransferase esterifies an acyl-group to the sn-1 position of sn-glycerol 3-phosphate to form 1-acyl-sn-glycerol 3-phosphate (lysophosphatidic acid or LPA). Third, the enzyme 1-acyl-sn-glycerol-3-phosphate acyltransferase converts LPA into phosphatidic acid (PA or 1,2-diacyl-sn-glycerol 3-phosphate) by esterifying an acyl-group to the sn-2 position of the glycerol backbone. PA is then transferred to the inner mitochondrial membrane to continue cardiolipin synthesis. Fourth, magnesium-dependent phosphatidate cytidylyltransferase catalyzes the conversion of PA into CDP-diacylglycerol. Fifth, CDP-diacylglycerol--glycerol-3-phosphate 3-phosphatidyltransferase synthesizes phosphatidylglycerophosphate (PGP). Sixth, phosphatidylglycerophosphatase and protein-tyrosine phosphatase dephosphorylates PGP to form phosphatidylglycerol (PG). Last, cardiolipin synthase catalyzes the synthesis of cardiolipin by transferring a phosphatidyl group from a second CDP-diacylglycerol to PG. It requires a divalent metal cation cofactor.

## References
PMID 15057822, PMID 22673903, PMID 15489334, PMID 15632090